Phenylalanine metabolism in Lactiplantibacillus plantarum
Subsystem of Lactobacillus plantarum strain Nizo2484 (Tjmoutinho/Lactobacillus), a genome-scale metabolic model of Lactiplantibacillus plantarum. It holds 3 reactions and 4 genes.
The model file names no subsystems; reactions are grouped by the subsystem or pathway that their identifiers have in BiGG, VMH, KEGG or MetaCyc, so a group may be only a fragment of its pathway.

1. 2-phenylacetamide amidohydrolase (rxn01843_c), EC 3.5.1.4
   H2O + H+ + 2-Phenylacetamide <-> NH3 + PACT  (cytosol)
   Genes: 1590_._203_._peg_._3314

2. acetaldehyde:NAD+ oxidoreductase (CoA-acetylating) (rxn00171_c), EC 1.2.1.10
   NAD + CoA + Acetaldehyde <-> NADH + Acetyl-CoA + H+  (cytosol)
   Genes: 1590_._203_._peg_._1077 or 1590_._203_._peg_._1655

3. L-Phenylalanine:2-oxoglutarate aminotransferase (rxn00493_c), EC 2.6.1.1, 2.6.1.5, 2.6.1.57
   2-Oxoglutarate + L-Phenylalanine <-> L-Glutamate + Phenylpyruvate  (cytosol)
   Genes: 1590_._203_._peg_._3160